Pathway: Biosynthesis of cofactors - Mesoterricola sediminis
KEGG pathway msea01240
Organism: Mesoterricola sediminis (Prokaryotes > Bacteria > Acidobacteriota > Mesoterricola)
Projected from a reference pathway through KEGG orthologs, so not all of it need apply to this organism.
Class: Pathway map

Pyrimidine ribonucleotide biosynthesis, UMP => UDP/UTP,CDP/CTP (module M00052, complete in this genome):
1. UMP <=> UDP. ATP + UMP <=> ADP + UDP (R00158, EC 2.7.4.22). Catalysed by uridylate kinase: pyrH (METESE_38010).
2. UDP <=> UTP. ATP + UDP <=> ADP + UTP (R00156, EC 2.7.4.6). Catalysed by nucleoside-diphosphate kinase: ndk (METESE_08550).
3. UTP => CTP. ATP + UTP + Ammonia <=> ADP + Orthophosphate + CTP (R00571, EC 6.3.4.2). Catalysed by CTP synthase: pyrG (METESE_07120). Alternatively: ATP + UTP + L-Glutamine + H2O <=> ADP + Orthophosphate + CTP + L-Glutamate (R00573, EC 6.3.4.2). Catalysed by CTP synthase: pyrG.
4. CTP <=> CDP. ATP + CDP <=> ADP + CTP (R00570, EC 2.7.4.6). Catalysed by nucleoside-diphosphate kinase: ndk.

NAD biosynthesis, aspartate => quinolinate => NAD (module M00115, complete in this genome):
1. L-Aspartate => Iminoaspartate. L-Aspartate + Oxygen <=> Iminoaspartate + Hydrogen peroxide (R00481, EC 1.4.3.16). Catalysed by L-aspartate oxidase: nadB (METESE_15990).
2. Iminoaspartate => Quinolinate. Quinolinate + 2 H2O + Orthophosphate <=> Iminoaspartate + Glycerone phosphate (R04292, EC 2.5.1.72). Catalysed by quinolinate synthase: nadA (METESE_36780).
3. Quinolinate => Nicotinate D-ribonucleotide. Nicotinate D-ribonucleotide + Diphosphate + CO2 <=> Quinolinate + 5-Phospho-alpha-D-ribose 1-diphosphate (R03348, EC 2.4.2.19). Catalysed by nicotinate-nucleotide pyrophosphorylase (carboxylating): METESE_21940.
4. Nicotinate D-ribonucleotide => Deamino-NAD+. ATP + Nicotinate D-ribonucleotide <=> Diphosphate + Deamino-NAD+ (R03005, EC 2.7.7.18). Catalysed by nicotinate-nucleotide adenylyltransferase: METESE_01610.
5. Deamino-NAD+ => NAD+. ATP + Deamino-NAD+ + L-Glutamine + H2O <=> AMP + Diphosphate + NAD+ + L-Glutamate (R00257, EC 6.3.5.1). Catalysed by NAD+ synthase (glutamine-hydrolysing): METESE_11780.

Molybdenum cofactor biosynthesis, GTP => molybdenum cofactor (module M00880, complete in this genome):
1. GTP => (8S)-3',8-Cyclo-7,8-dihydroguanosine 5'-triphosphate. GTP + S-Adenosyl-L-methionine + Reduced acceptor <=> (8S)-3',8-Cyclo-7,8-dihydroguanosine 5'-triphosphate + 5'-Deoxyadenosine + L-Methionine + Acceptor (R09394, EC 4.1.99.22). Catalysed by GTP 3',8-cyclase: moaA (METESE_00560).
2. (8S)-3',8-Cyclo-7,8-dihydroguanosine 5'-triphosphate => Precursor Z. (8S)-3',8-Cyclo-7,8-dihydroguanosine 5'-triphosphate + H2O <=> Precursor Z + Diphosphate (R11372, EC 4.6.1.17). Catalysed by cyclic pyranopterin monophosphate synthase: moaC (METESE_01730).
3. Precursor Z => Molybdopterin. Precursor Z + 2 Thiocarboxy-[sulfur-carrier protein] <=> Molybdopterin + 2 Sulfur-carrier protein (R09395, EC 2.8.1.12). Catalysed by molybdopterin synthase catalytic subunit: METESE_23560.
4. Molybdopterin => Adenylated molybdopterin. ATP + Molybdopterin <=> Diphosphate + Adenylated molybdopterin (R09726, EC 2.7.7.75). Catalysed by molybdopterin adenylyltransferase: mogA (METESE_11010).
5. Adenylated molybdopterin => Molybdoenzyme molybdenum cofactor. Adenylated molybdopterin + Molybdate <=> Molybdoenzyme molybdenum cofactor + AMP + H2O (R09735, EC 2.10.1.1). Catalysed by molybdopterin molybdotransferase: moeA (METESE_01210), METESE_11670.

Adenine ribonucleotide biosynthesis, IMP => ADP,ATP (module M00049, complete in this genome):
1. IMP => N6-(1,2-Dicarboxyethyl)-AMP. GTP + IMP + L-Aspartate <=> GDP + Orthophosphate + N6-(1,2-Dicarboxyethyl)-AMP (R01135, EC 6.3.4.4). Catalysed by adenylosuccinate synthase: purA (METESE_03070).
2. N6-(1,2-Dicarboxyethyl)-AMP => AMP. N6-(1,2-Dicarboxyethyl)-AMP <=> Fumarate + AMP (R01083, EC 4.3.2.2). Catalysed by adenylosuccinate lyase: METESE_00100.
3. AMP => ADP. ATP + AMP <=> 2 ADP (R00127, EC 2.7.4.3). Catalysed by adenylate kinase: adk_1 (METESE_02970), adk_2 (METESE_26260).
4. ADP => ATP. ATP + NDP <=> ADP + Nucleoside triphosphate (R00331, EC 2.7.4.6). Catalysed by nucleoside-diphosphate kinase: ndk.

Lipoic acid biosynthesis, plants and bacteria, octanoyl-ACP => dihydrolipoyl-E2/H (module M00881, complete in this genome):
1. Octanoyl-[acp] => [Lipoyl-carrier protein E2]-N6-octanoyl-L-lysine. Octanoyl-[acp] + Lipoyl-carrier protein E2 <=> [Lipoyl-carrier protein E2]-N6-octanoyl-L-lysine + Acyl-carrier protein (R12427, EC 2.3.1.181). Catalysed by lipoyl(octanoyl) transferase: METESE_15340.
2. [Lipoyl-carrier protein E2]-N6-octanoyl-L-lysine => Enzyme N6-(dihydrolipoyl)lysine. [Lipoyl-carrier protein E2]-N6-octanoyl-L-lysine + [Fe-S] cluster scaffold protein carrying a [4Fe-4S]2+ cluster + 2 S-Adenosyl-L-methionine + 2 Reduced [2Fe-2S] ferredoxin + 8 H+ <=> Enzyme N6-(dihydrolipoyl)lysine + [Fe-S] cluster scaffold protein + 2 Hydrogen sulfide + 4 Fe2+ + 2 L-Methionine + 2 5'-Deoxyadenosine + 2 Oxidized [2Fe-2S] ferredoxin (R12423, EC 2.8.1.8). Catalysed by lipoyl synthase: lipA2 (METESE_00360), lipA (METESE_26160).
3. From the substrate of step 1: Octanoyl-[acp] => [Glycine cleavage system H]-N6-octanoyl-L-lysine. Octanoyl-[acp] + Glycine cleavage system H <=> [Glycine cleavage system H]-N6-octanoyl-L-lysine + Acyl-carrier protein (R12428, EC 2.3.1.181). Catalysed by lipoyl(octanoyl) transferase: METESE_15340.
4. [Glycine cleavage system H]-N6-octanoyl-L-lysine => Dihydrolipoylprotein. [Glycine cleavage system H]-N6-octanoyl-L-lysine + [Fe-S] cluster scaffold protein carrying a [4Fe-4S]2+ cluster + 2 S-Adenosyl-L-methionine + 2 Reduced [2Fe-2S] ferredoxin + 8 H+ <=> Dihydrolipoylprotein + [Fe-S] cluster scaffold protein + 2 Hydrogen sulfide + 4 Fe2+ + 2 L-Methionine + 2 5'-Deoxyadenosine + 2 Oxidized [2Fe-2S] ferredoxin (R12424, EC 2.8.1.8). Catalysed by lipoyl synthase: lipA2, lipA.

Heme biosynthesis, plants and bacteria, glutamate => heme (module M00121, partly present):
1. L-Glutamate => L-Glutamyl-tRNA(Glu). tRNA(Glu) + L-Glutamate + ATP <=> L-Glutamyl-tRNA(Glu) + Diphosphate + AMP (R05578, EC 6.1.1.17). Catalysed by glutamyl-tRNA synthetase: gltX (METESE_36210).
2. L-Glutamyl-tRNA(Glu) => (S)-4-Amino-5-oxopentanoate. L-Glutamyl-tRNA(Glu) + NADPH + H+ <=> (S)-4-Amino-5-oxopentanoate + tRNA(Glu) + NADP+ (R04109, EC 1.2.1.70). Catalysed by glutamyl-tRNA reductase: METESE_28180.
3. (S)-4-Amino-5-oxopentanoate => 5-Aminolevulinate. 5-Aminolevulinate <=> (S)-4-Amino-5-oxopentanoate (R02272, EC 5.4.3.8). Catalysed by glutamate-1-semialdehyde 2,1-aminomutase: hemL (METESE_28140).
4. 5-Aminolevulinate => Porphobilinogen. 2 5-Aminolevulinate <=> Porphobilinogen + 2 H2O (R00036, EC 4.2.1.24). Catalysed by porphobilinogen synthase: METESE_28150.
5. Porphobilinogen => Hydroxymethylbilane. 4 Porphobilinogen + H2O <=> Hydroxymethylbilane + 4 Ammonia (R00084, EC 2.5.1.61). Catalysed by hydroxymethylbilane synthase: hemC (METESE_28170).
6. Hydroxymethylbilane => Uroporphyrinogen III. Reaction R03165. No gene is listed for this step.
7. Uroporphyrinogen III => Coproporphyrinogen III. Uroporphyrinogen III <=> Coproporphyrinogen III + 4 CO2 (R03197, EC 4.1.1.37). Catalysed by uroporphyrinogen decarboxylase: hemE (METESE_28130).
8. Coproporphyrinogen III => Protoporphyrinogen IX. Coproporphyrinogen III + 2 S-Adenosyl-L-methionine <=> Protoporphyrinogen IX + 2 CO2 + 2 L-Methionine + 2 5'-Deoxyadenosine (R06895, EC 1.3.98.3). Catalysed by oxygen-independent coproporphyrinogen III oxidase: hemN_1 (METESE_28120).
9. Protoporphyrinogen IX => Protoporphyrin. Protoporphyrinogen IX + 3 Oxygen <=> Protoporphyrin + 3 Hydrogen peroxide (R03222, EC 1.3.3.4). Catalysed by protoporphyrinogen/coproporphyrinogen III oxidase: METESE_09960.
10. Protoporphyrin => Heme. Protoporphyrin + Fe2+ <=> Heme + 2 H+ (R00310, EC 4.98.1.1). Catalysed by protoporphyrin/coproporphyrin ferrochelatase: hemH (METESE_28110).

Riboflavin biosynthesis, plants and bacteria, GTP => riboflavin/FMN/FAD (module M00125, partly present):
1. GTP => 2,5-Diamino-6-(5-phospho-D-ribosylamino)pyrimidin-4(3H)-one. GTP + 4 H2O <=> Formate + 2,5-Diamino-6-(5-phospho-D-ribosylamino)pyrimidin-4(3H)-one + 2 Orthophosphate (R00425, EC 3.5.4.25). Catalysed by GTP cyclohydrolase II: METESE_25960; 3,4-dihydroxy 2-butanone 4-phosphate synthase / GTP cyclohydrolase II: ribA (METESE_10020), ribBA (METESE_32430).
2. 2,5-Diamino-6-(5-phospho-D-ribosylamino)pyrimidin-4(3H)-one => 5-Amino-6-(5'-phosphoribosylamino)uracil. 2,5-Diamino-6-(5-phospho-D-ribosylamino)pyrimidin-4(3H)-one + H2O <=> 5-Amino-6-(5'-phosphoribosylamino)uracil + Ammonia (R03459, EC 3.5.4.26). Catalysed by diaminohydroxyphosphoribosylaminopyrimidine deaminase / 5-amino-6-(5-phosphoribosylamino)uracil reductase: METESE_10030, METESE_38400.
3. 5-Amino-6-(5'-phosphoribosylamino)uracil => 5-Amino-6-(5'-phospho-D-ribitylamino)uracil. 5-Amino-6-(5'-phospho-D-ribitylamino)uracil + NADP+ <=> 5-Amino-6-(5'-phosphoribosylamino)uracil + NADPH + H+ (R03458, EC 1.1.1.193). Catalysed by diaminohydroxyphosphoribosylaminopyrimidine deaminase / 5-amino-6-(5-phosphoribosylamino)uracil reductase: METESE_10030, METESE_38400.
4. 5-Amino-6-(5'-phospho-D-ribitylamino)uracil => 5-Amino-6-(1-D-ribitylamino)uracil. Reaction R07280. No gene is listed for this step.
5. New starting compound: D-Ribulose 5-phosphate => L-3,4-Dihydroxybutan-2-one 4-phosphate. D-Ribulose 5-phosphate <=> L-3,4-Dihydroxybutan-2-one 4-phosphate + Formate (R07281, EC 4.1.99.12). Catalysed by 3,4-dihydroxy 2-butanone 4-phosphate synthase: ribB (METESE_19270); 3,4-dihydroxy 2-butanone 4-phosphate synthase / GTP cyclohydrolase II: ribA, ribBA.
6. 5-Amino-6-(1-D-ribitylamino)uracil + L-3,4-Dihydroxybutan-2-one 4-phosphate => 6,7-Dimethyl-8-(D-ribityl)lumazine. 5-Amino-6-(1-D-ribitylamino)uracil + L-3,4-Dihydroxybutan-2-one 4-phosphate <=> 6,7-Dimethyl-8-(D-ribityl)lumazine + 2 H2O + Orthophosphate (R04457, EC 2.5.1.78). Catalysed by 6,7-dimethyl-8-ribityllumazine synthase: METESE_07310.
7. 6,7-Dimethyl-8-(D-ribityl)lumazine => Riboflavin. 2 6,7-Dimethyl-8-(D-ribityl)lumazine <=> Riboflavin + 5-Amino-6-(1-D-ribitylamino)uracil (R00066, EC 2.5.1.9). Catalysed by riboflavin synthase: ribE (METESE_32340).
8. Riboflavin => FMN. ATP + Riboflavin <=> ADP + FMN (R00549, EC 2.7.1.26). Catalysed by riboflavin kinase / FMN adenylyltransferase: ribF (METESE_36970).
9. FMN => FAD. ATP + FMN <=> Diphosphate + FAD (R00161, EC 2.7.7.2). Catalysed by riboflavin kinase / FMN adenylyltransferase: ribF.

Pimeloyl-ACP biosynthesis, BioC-BioH pathway, malonyl-ACP => pimeloyl-ACP (module M00572, partly present):
1. Malonyl-[acyl-carrier protein] => Malonyl-[acp] methyl ester. Reaction R09543. No gene is listed for this step.
2. Malonyl-[acp] methyl ester => 3-Ketoglutaryl-[acp] methyl ester. Malonyl-[acp] methyl ester + Malonyl-[acyl-carrier protein] <=> 3-Ketoglutaryl-[acp] methyl ester + CO2 + Acyl-carrier protein (R10115, EC 2.3.1.179). Catalysed by 3-oxoacyl-[acyl-carrier-protein] synthase II: fabF (METESE_06310), METESE_26560.
3. 3-Ketoglutaryl-[acp] methyl ester => 3-Hydroxyglutaryl-[acp] methyl ester. 3-Ketoglutaryl-[acp] methyl ester + NADPH + H+ <=> 3-Hydroxyglutaryl-[acp] methyl ester + NADP+ (R10116, EC 1.1.1.100). Catalysed by 3-oxoacyl-[acyl-carrier protein] reductase: fabG_1 (METESE_02170), METESE_03280, fabG_2 (METESE_06350), METESE_10810, fabG_3 (METESE_24970), fabG_4 (METESE_27470).
4. 3-Hydroxyglutaryl-[acp] methyl ester => Enoylglutaryl-[acp] methyl ester. 3-Hydroxyglutaryl-[acp] methyl ester <=> Enoylglutaryl-[acp] methyl ester + H2O (R10117, EC 4.2.1.59). Catalysed by 3-hydroxyacyl-[acyl-carrier-protein] dehydratase: fabZ (METESE_19470).
5. Enoylglutaryl-[acp] methyl ester => Glutaryl-[acp] methyl ester. Enoylglutaryl-[acp] methyl ester + NADPH + H+ <=> Glutaryl-[acp] methyl ester + NADP+ (R10118, EC 1.3.1.10). Catalysed by enoyl-[acyl-carrier protein] reductase I: METESE_36330.
6. Glutaryl-[acp] methyl ester => 3-Ketopimeloyl-[acp] methyl ester. Glutaryl-[acp] methyl ester + Malonyl-[acyl-carrier protein] <=> 3-Ketopimeloyl-[acp] methyl ester + CO2 + Acyl-carrier protein (R10119, EC 2.3.1.179). Catalysed by 3-oxoacyl-[acyl-carrier-protein] synthase II: fabF, METESE_26560.
7. 3-Ketopimeloyl-[acp] methyl ester => 3-Hydroxypimeloyl-[acp] methyl ester. 3-Ketopimeloyl-[acp] methyl ester + NADPH + H+ <=> 3-Hydroxypimeloyl-[acp] methyl ester + NADP+ (R10120, EC 1.1.1.100). Catalysed by 3-oxoacyl-[acyl-carrier protein] reductase: fabG_1, METESE_03280, fabG_2, METESE_10810, fabG_3, fabG_4.
8. 3-Hydroxypimeloyl-[acp] methyl ester => Enoylpimeloyl-[acp] methyl ester. 3-Hydroxypimeloyl-[acp] methyl ester <=> Enoylpimeloyl-[acp] methyl ester + H2O (R10121, EC 4.2.1.59). Catalysed by 3-hydroxyacyl-[acyl-carrier-protein] dehydratase: fabZ.
9. Enoylpimeloyl-[acp] methyl ester => Pimeloyl-[acyl-carrier protein] methyl ester. Enoylpimeloyl-[acp] methyl ester + NADPH + H+ <=> Pimeloyl-[acyl-carrier protein] methyl ester + NADP+ (R10122, EC 1.3.1.10). Catalysed by enoyl-[acyl-carrier protein] reductase I: METESE_36330.
10. Pimeloyl-[acyl-carrier protein] methyl ester => Pimeloyl-[acyl-carrier protein]. Reaction R09725. No gene is listed for this step.

Thiamine biosynthesis, prokaryotes, AIR (+ DXP/tyrosine) => TMP/TPP (module M00127, partly present):
1. Sulfur-carrier protein => Adenylyl-[sulfur-carrier protein]. Sulfur-carrier protein + ATP <=> Adenylyl-[sulfur-carrier protein] + Diphosphate (R07459, EC 2.7.7.73). Catalysed by sulfur carrier protein ThiS adenylyltransferase: thiF (METESE_34580).
2. Adenylyl-[sulfur-carrier protein] => Thiocarboxy-[sulfur-carrier protein]. Reaction R07461. No gene is listed for this step.
3. New starting compound: L-Tyrosine => Iminoglycine. L-Tyrosine + S-Adenosyl-L-methionine + Reduced acceptor <=> Iminoglycine + 4-Cresol + 5'-Deoxyadenosine + L-Methionine + Acceptor (R10246, EC 4.1.99.19). Catalysed by 2-iminoacetate synthase: METESE_17680.
4. 1-Deoxy-D-xylulose 5-phosphate + Iminoglycine + Thiocarboxy-[sulfur-carrier protein] => 2-[(2R,5Z)-2-Carboxy-4-methylthiazol-5(2H)-ylidene]ethyl phosphate. 1-Deoxy-D-xylulose 5-phosphate + Iminoglycine + Thiocarboxy-[sulfur-carrier protein] <=> 2-[(2R,5Z)-2-Carboxy-4-methylthiazol-5(2H)-ylidene]ethyl phosphate + Sulfur-carrier protein + 2 H2O (R10247, EC 2.8.1.10). Catalysed by thiazole synthase: thiG (METESE_00350).
5. 2-[(2R,5Z)-2-Carboxy-4-methylthiazol-5(2H)-ylidene]ethyl phosphate => 2-(2-Carboxy-4-methylthiazol-5-yl)ethyl phosphate. Reaction R09977. No gene is listed for this step.
6. New starting compound: Aminoimidazole ribotide => 4-Amino-2-methyl-5-(phosphooxymethyl)pyrimidine. Aminoimidazole ribotide + S-Adenosyl-L-methionine <=> 4-Amino-2-methyl-5-(phosphooxymethyl)pyrimidine + 5'-Deoxyadenosine + L-Methionine + Formate + CO (R03472, EC 4.1.99.17). Catalysed by phosphomethylpyrimidine synthase: thiC (METESE_06810).
7. 4-Amino-2-methyl-5-(phosphooxymethyl)pyrimidine => 4-Amino-5-hydroxymethyl-2-methylpyrimidine diphosphate. ATP + 4-Amino-2-methyl-5-(phosphooxymethyl)pyrimidine <=> ADP + 4-Amino-5-hydroxymethyl-2-methylpyrimidine diphosphate (R04509, EC 2.7.4.7). Catalysed by hydroxymethylpyrimidine/phosphomethylpyrimidine kinase: thiD (METESE_11730).
8. 4-Amino-5-hydroxymethyl-2-methylpyrimidine diphosphate + 2-(2-Carboxy-4-methylthiazol-5-yl)ethyl phosphate => Thiamin monophosphate. 4-Amino-5-hydroxymethyl-2-methylpyrimidine diphosphate + 2-(2-Carboxy-4-methylthiazol-5-yl)ethyl phosphate <=> Thiamin monophosphate + Diphosphate + CO2 (R10712, EC 2.5.1.3). Catalysed by thiamine-phosphate pyrophosphorylase: METESE_22080, thiE-2 (METESE_30900), METESE_34550.
9. Thiamin monophosphate => Thiamin diphosphate. ATP + Thiamin monophosphate <=> ADP + Thiamin diphosphate (R00617, EC 2.7.4.16). Catalysed by thiamine-monophosphate kinase: thiL (METESE_13220).

De novo pyrimidine biosynthesis, glutamine (+ PRPP) => UMP (module M00051, partly present):
1. L-Glutamine => Carbamoyl phosphate. 2 ATP + L-Glutamine + HCO3- + H2O <=> 2 ADP + Orthophosphate + L-Glutamate + Carbamoyl phosphate (R00575, EC 6.3.5.5). Catalysed by carbamoyl-phosphate synthase large subunit: METESE_04060, METESE_08680, METESE_26830; carbamoyl-phosphate synthase small subunit: carA (METESE_26820).
2. Carbamoyl phosphate => N-Carbamoyl-L-aspartate. Carbamoyl phosphate + L-Aspartate <=> Orthophosphate + N-Carbamoyl-L-aspartate (R01397, EC 2.1.3.2). Catalysed by aspartate carbamoyltransferase catalytic subunit: pyrB (METESE_32780).
3. N-Carbamoyl-L-aspartate => (S)-Dihydroorotate. (S)-Dihydroorotate + H2O <=> N-Carbamoyl-L-aspartate (R01993, EC 3.5.2.3). Catalysed by dihydroorotase: pyrC (METESE_02590).
4. (S)-Dihydroorotate => Orotate. (S)-Dihydroorotate + Fumarate <=> Orotate + Succinate (R01867, EC 1.3.98.1). Catalysed by dihydroorotate dehydrogenase (fumarate): METESE_26480. Alternatively: (S)-Dihydroorotate + Quinone <=> Orotate + Hydroquinone (R01868, EC 1.3.5.2). Catalysed by dihydroorotate dehydrogenase: pyrD (METESE_18950).
5. Orotate + 5-Phospho-alpha-D-ribose 1-diphosphate => Orotidine 5'-phosphate. Orotidine 5'-phosphate + Diphosphate <=> Orotate + 5-Phospho-alpha-D-ribose 1-diphosphate (R01870, EC 2.4.2.10). Catalysed by orotate phosphoribosyltransferase: pyrE (METESE_34460).
6. Orotidine 5'-phosphate => UMP. Orotidine 5'-phosphate <=> UMP + CO2 (R00965, EC 4.1.1.23). Catalysed by orotidine-5'-phosphate decarboxylase: pyrF (METESE_33780).

Heme biosynthesis, bacteria, glutamyl-tRNA => coproporphyrin III => heme (module M00926, partly present):
1. L-Glutamyl-tRNA(Glu) => (S)-4-Amino-5-oxopentanoate. Reaction R04109 (METESE_28180), as in step 2 of module M00121.
2. (S)-4-Amino-5-oxopentanoate => 5-Aminolevulinate. Reaction R02272 (hemL), as in step 3 of module M00121.
3. 5-Aminolevulinate => Porphobilinogen. Reaction R00036 (METESE_28150), as in step 4 of module M00121.
4. Porphobilinogen => Hydroxymethylbilane. Reaction R00084 (hemC), as in step 5 of module M00121.
5. Hydroxymethylbilane => Uroporphyrinogen III. Reaction R03165. No gene is listed for this step.
6. Uroporphyrinogen III => Coproporphyrinogen III. Reaction R03197 (hemE), as in step 7 of module M00121.
7. Coproporphyrinogen III => Coproporphyrin III. Coproporphyrinogen III + 3 Oxygen <=> Coproporphyrin III + 3 Hydrogen peroxide (R04178, EC 1.3.3.15). Catalysed by protoporphyrinogen/coproporphyrinogen III oxidase: METESE_09960.
8. Coproporphyrin III => Fe-coproporphyrin III. Fe-coproporphyrin III + 2 H+ <=> Coproporphyrin III + Fe2+ (R11329, EC 4.99.1.9). Catalysed by protoporphyrin/coproporphyrin ferrochelatase: hemH.
9. Fe-coproporphyrin III => Heme. Reaction R11522. No gene is listed for this step.

Pantothenate biosynthesis, valine/L-aspartate => pantothenate (module M00119, partly present):
1. L-Valine <=> 3-Methyl-2-oxobutanoic acid. L-Valine + 2-Oxoglutarate <=> 3-Methyl-2-oxobutanoic acid + L-Glutamate (R01214, EC 2.6.1.42). Catalysed by branched-chain amino acid aminotransferase: ilvE (METESE_01390).
2. 3-Methyl-2-oxobutanoic acid => 2-Dehydropantoate. 5,10-Methylenetetrahydrofolate + 3-Methyl-2-oxobutanoic acid + H2O <=> Tetrahydrofolate + 2-Dehydropantoate (R01226, EC 2.1.2.11). Catalysed by 3-methyl-2-oxobutanoate hydroxymethyltransferase: panB2 (METESE_36600).
3. 2-Dehydropantoate => (R)-Pantoate. Reaction R02472. No gene is listed for this step.
4. New starting compound: L-Aspartate => beta-Alanine. L-Aspartate <=> beta-Alanine + CO2 (R00489, EC 4.1.1.11). Catalysed by aspartate 1-decarboxylase: panD (METESE_36550).
5. (R)-Pantoate + beta-Alanine => Pantothenate. ATP + (R)-Pantoate + beta-Alanine <=> AMP + Diphosphate + Pantothenate (R02473, EC 6.3.2.1). Catalysed by pantoate--beta-alanine ligase: panC1 (METESE_36590).

Menaquinone biosynthesis, modified futalosine pathway (module M00931, partly present):
1. Chorismate => 3-[(1-Carboxyvinyl)oxy]benzoate. Chorismate <=> 3-[(1-Carboxyvinyl)oxy]benzoate + H2O (R10666, EC 4.2.1.151). Catalysed by chorismate dehydratase: mqnA (METESE_19430).
2. 3-[(1-Carboxyvinyl)oxy]benzoate => 6-Amino-6-deoxyfutalosine. S-Adenosyl-L-methionine + 3-[(1-Carboxyvinyl)oxy]benzoate + H2O <=> 6-Amino-6-deoxyfutalosine + L-Methionine + HCO3- (R10667, EC 2.5.1.120). Catalysed by aminodeoxyfutalosine synthase: mqnE (METESE_14490).
3. 6-Amino-6-deoxyfutalosine => Dehypoxanthine futalosine. Reaction R10668. No gene is listed for this step.
4. Dehypoxanthine futalosine => Cyclic dehypoxanthine futalosine. Dehypoxanthine futalosine + S-Adenosyl-L-methionine <=> Cyclic dehypoxanthine futalosine + 5'-Deoxyadenosine + L-Methionine (R08588, EC 1.21.98.1). Catalysed by cyclic dehypoxanthinyl futalosine synthase: mqnC (METESE_19710).
5. Cyclic dehypoxanthine futalosine => 1,4-Dihydroxy-6-naphthoate. Cyclic dehypoxanthine futalosine <=> 1,4-Dihydroxy-6-naphthoate + Glycerone (R08589, EC 4.1.99.29). Catalysed by 5,8-dihydroxy-2-naphthoate synthase: mqnD (METESE_26640).

C1-unit interconversion, prokaryotes (module M00140, partly present):
1. Tetrahydrofolate => 5,10-Methylenetetrahydrofolate. 5,10-Methylenetetrahydrofolate + Glycine + H2O <=> Tetrahydrofolate + L-Serine (R00945, EC 2.1.2.1). Catalysed by glycine hydroxymethyltransferase: glyA (METESE_00090).
2. 5,10-Methylenetetrahydrofolate <=> 5,10-Methenyltetrahydrofolate. 5,10-Methylenetetrahydrofolate + NADP+ <=> 5,10-Methenyltetrahydrofolate + NADPH (R01220, EC 1.5.1.5). Catalysed by methylenetetrahydrofolate dehydrogenase (NADP+) / methenyltetrahydrofolate cyclohydrolase: folD_1 (METESE_00690), folD_2 (METESE_35670).
3. 5,10-Methenyltetrahydrofolate <=> 10-Formyltetrahydrofolate. 5,10-Methenyltetrahydrofolate + H2O <=> 10-Formyltetrahydrofolate + H+ (R01655, EC 3.5.4.9). Catalysed by methylenetetrahydrofolate dehydrogenase (NADP+) / methenyltetrahydrofolate cyclohydrolase: folD_1, folD_2.
4. 10-Formyltetrahydrofolate => Tetrahydrofolate. Reaction R00943. No gene is listed for this step.

Further reactions:
* (1R,6R)-6-Hydroxy-2-succinylcyclohexa-2,4-diene-1-carboxylate => 2-Succinylbenzoate. 2-Succinylbenzoate + H2O <=> (1R,6R)-6-Hydroxy-2-succinylcyclohexa-2,4-diene-1-carboxylate (R04031, EC 4.2.1.113). Catalysed by o-succinylbenzoate synthase: menC (METESE_21090).
* Demethylmenaquinol => Menaquinol. Demethylmenaquinol + S-Adenosyl-L-methionine <=> Menaquinol + S-Adenosyl-L-homocysteine (R09736, EC 2.1.1.163). Catalysed by demethylmenaquinone methyltransferase / 2-methoxy-6-polyprenyl-1,4-benzoquinol methylase: menG (METESE_30030).
* 4-Hydroxybenzoate + all-trans-Polyprenyl diphosphate => 4-Hydroxy-3-polyprenylbenzoate. all-trans-Polyprenyl diphosphate + 4-Hydroxybenzoate <=> 4-Hydroxy-3-polyprenylbenzoate + Diphosphate (R05000, EC 2.5.1.39). Catalysed by 4-hydroxybenzoate polyprenyltransferase: METESE_25200.
* 4-Hydroxy-3-polyprenylbenzoate => 2-Polyprenylphenol. 2-Polyprenylphenol + CO2 <=> 4-Hydroxy-3-polyprenylbenzoate (R04985, EC 4.1.1.98). Catalysed by 4-hydroxy-3-polyprenylbenzoate decarboxylase: METESE_00150; flavin prenyltransferase: ubiX (METESE_09040), METESE_09970.
* 2-Methoxy-6-all-trans-polyprenyl-1,4-benzoquinol => 5-Methoxy-2-methyl-3-(all-trans-polyprenyl)benzene-1,4-diol. S-Adenosyl-L-methionine + 2-Methoxy-6-all-trans-polyprenyl-1,4-benzoquinol <=> S-Adenosyl-L-homocysteine + 5-Methoxy-2-methyl-3-(all-trans-polyprenyl)benzene-1,4-diol (R09737, EC 2.1.1.201). Catalysed by demethylmenaquinone methyltransferase / 2-methoxy-6-polyprenyl-1,4-benzoquinol methylase: menG.
* Cob(II)yrinate a,c diamide => Adenosyl cobyrinate a,c diamide. 2 ATP + 2 Cob(II)yrinate a,c diamide + [Reduced NADPH---hemoprotein reductase] <=> 2 Triphosphate + 2 Adenosyl cobyrinate a,c diamide + [Oxidized NADPH---hemoprotein reductase] (R12184, EC 2.5.1.17). Catalysed by cob(I)alamin adenosyltransferase: METESE_34470.
* L-Formylkynurenine => L-Kynurenine. L-Formylkynurenine + H2O <=> Formate + L-Kynurenine (R01959, EC 3.5.1.9). Catalysed by arylformamidase: kynB (METESE_31290).
* 6-(Hydroxymethyl)-7,8-dihydropterin => Dihydropteroate. 6-(Hydroxymethyl)-7,8-dihydropterin + 4-Aminobenzoate <=> Dihydropteroate + H2O (R03066, EC 2.5.1.15). Catalysed by dihydropteroate synthase: METESE_15420.
* 6-Hydroxymethyl-7,8-dihydropterin diphosphate => Dihydropteroate. 6-Hydroxymethyl-7,8-dihydropterin diphosphate + 4-Aminobenzoate <=> Diphosphate + Dihydropteroate (R03067, EC 2.5.1.15). Catalysed by dihydropteroate synthase: METESE_15420.
* Dihydropteroate => Dihydrofolate. ATP + Dihydropteroate + L-Glutamate <=> ADP + Orthophosphate + Dihydrofolate (R02237, EC 6.3.2.12, 6.3.2.17). Catalysed by dihydrofolate synthase / folylpolyglutamate synthase: folC (METESE_37930).
* D-Glucose 1-phosphate => UDP-glucose. UTP + D-Glucose 1-phosphate <=> Diphosphate + UDP-glucose (R00289, EC 2.7.7.9). Catalysed by UTP--glucose-1-phosphate uridylyltransferase: METESE_37090.
* UDP-glucose => UDP-glucuronate. UDP-glucose + H2O + 2 NAD+ <=> UDP-glucuronate + 2 NADH + 2 H+ (R00286, EC 1.1.1.22). Catalysed by UDPglucose 6-dehydrogenase: METESE_01810, ugd (METESE_15960).
* 2-Oxo-3-hydroxy-4-phosphobutanoate <=> O-Phospho-4-hydroxy-L-threonine. O-Phospho-4-hydroxy-L-threonine + 2-Oxoglutarate <=> 2-Oxo-3-hydroxy-4-phosphobutanoate + L-Glutamate (R05085, EC 2.6.1.52). Catalysed by phosphoserine aminotransferase: serC (METESE_11380).
* 3-Amino-2-oxopropyl phosphate => Pyridoxine phosphate. 3-Amino-2-oxopropyl phosphate + 1-Deoxy-D-xylulose 5-phosphate <=> Pyridoxine phosphate + Orthophosphate + 2 H2O (R05838, EC 2.6.99.2). Catalysed by pyridoxine 5-phosphate synthase: pdxJ (METESE_15400).
* D-4'-Phosphopantothenate => (R)-4'-Phosphopantothenoyl-L-cysteine. CTP + D-4'-Phosphopantothenate + L-Cysteine <=> CMP + Diphosphate + (R)-4'-Phosphopantothenoyl-L-cysteine (R04231, EC 6.3.2.5). Catalysed by phosphopantothenoylcysteine decarboxylase / phosphopantothenate---cysteine ligase: METESE_14520.
* (R)-4'-Phosphopantothenoyl-L-cysteine => Pantetheine 4'-phosphate. (R)-4'-Phosphopantothenoyl-L-cysteine <=> Pantetheine 4'-phosphate + CO2 (R03269, EC 4.1.1.36). Catalysed by phosphopantothenoylcysteine decarboxylase / phosphopantothenate---cysteine ligase: METESE_14520.
* Pantetheine 4'-phosphate => Dephospho-CoA. ATP + Pantetheine 4'-phosphate <=> Diphosphate + Dephospho-CoA (R03035, EC 2.7.7.3). Catalysed by pantetheine-phosphate adenylyltransferase: coaD (METESE_13130).
* Dethiobiotin => Biotin. Dethiobiotin + Sulfur donor + 2 S-Adenosyl-L-methionine + 2 e- + 2 H+ <=> Biotin + 2 L-Methionine + 2 5'-Deoxyadenosine (R01078, EC 2.8.1.6). Catalysed by biotin synthase: METESE_23680.
* (2R)-3-Sulfolactate => 3-Sulfopyruvate. (2R)-3-Sulfolactate + NAD+ <=> 3-Sulfopyruvate + NADH + H+ (R07136, EC 1.1.1.337). Catalysed by L-2-hydroxycarboxylate dehydrogenase (NAD+): METESE_14790.
* Pantothenate => D-4'-Phosphopantothenate. ATP + Pantothenate <=> ADP + D-4'-Phosphopantothenate (R03018, EC 2.7.1.33). Catalysed by type III pantothenate kinase: coaX (METESE_13400).
* 3-Aminopropanal => beta-Alanine. 3-Aminopropanal + NAD+ + H2O <=> beta-Alanine + NADH + H+ (R00904, EC 1.2.1.3). Catalysed by aldehyde dehydrogenase (NAD+): METESE_04820.
* Phylloquinone => Phylloquinol. Phylloquinone + NADH + H+ <=> Phylloquinol + NAD+ (R03816, EC 1.6.5.2). Catalysed by NAD(P)H dehydrogenase (quinone): METESE_15320; NAD(P)H dehydrogenase (quinone): METESE_14630.
* Heme => Heme O. Heme + H2O + trans,trans-Farnesyl diphosphate <=> Heme O + Diphosphate (R07411, EC 2.5.1.141). Catalysed by heme o synthase: ctaB (METESE_07830).
* GTP => 7,8-Dihydroneopterin 3'-triphosphate. GTP + H2O <=> 7,8-Dihydroneopterin 3'-triphosphate + Formate (R00424, EC 3.5.4.16). Catalysed by GTP cyclohydrolase IA: folE (METESE_09080).
* 7,8-Dihydroneopterin 3'-triphosphate => 6-Pyruvoyltetrahydropterin. 7,8-Dihydroneopterin 3'-triphosphate <=> 6-Pyruvoyltetrahydropterin + Triphosphate (R04286, EC 4.2.3.12). Catalysed by 6-pyruvoyltetrahydropterin/6-carboxytetrahydropterin synthase: METESE_01020, METESE_03520, METESE_03800.
* 4-Methyl-5-(2-phosphooxyethyl)thiazole + 4-Amino-5-hydroxymethyl-2-methylpyrimidine diphosphate => Thiamin monophosphate. 4-Amino-5-hydroxymethyl-2-methylpyrimidine diphosphate + 4-Methyl-5-(2-phosphooxyethyl)thiazole <=> Diphosphate + Thiamin monophosphate (R03223, EC 2.5.1.3). Catalysed by thiamine-phosphate pyrophosphorylase: METESE_22080, thiE-2, METESE_34550.
* Menaquinone => Menaquinol. Menaquinone + H+ + NADH <=> Menaquinol + NAD+ (R02964, EC 1.6.5.2). Catalysed by NAD(P)H dehydrogenase (quinone): METESE_15320; NAD(P)H dehydrogenase (quinone): METESE_14630.
* NAD+ => NADP+. ATP + NAD+ <=> ADP + NADP+ (R00104, EC 2.7.1.23). Catalysed by NAD+ kinase: nadK (METESE_16120).
* Tetrahydrofolate <=> THF-L-glutamate. ATP + Tetrahydrofolate + L-Glutamate <=> ADP + Orthophosphate + THF-L-glutamate (R00942, EC 6.3.2.17). Catalysed by dihydrofolate synthase / folylpolyglutamate synthase: folC.
* 4-Amino-5-hydroxymethyl-2-methylpyrimidine => 4-Amino-2-methyl-5-(phosphooxymethyl)pyrimidine. ATP + 4-Amino-5-hydroxymethyl-2-methylpyrimidine <=> ADP + 4-Amino-2-methyl-5-(phosphooxymethyl)pyrimidine (R03471, EC 2.7.1.49). Catalysed by hydroxymethylpyrimidine/phosphomethylpyrimidine kinase: thiD.
* 5-(2-Hydroxyethyl)-4-methylthiazole => 4-Methyl-5-(2-phosphooxyethyl)thiazole. ATP + 5-(2-Hydroxyethyl)-4-methylthiazole <=> ADP + 4-Methyl-5-(2-phosphooxyethyl)thiazole (R04448, EC 2.7.1.50). Catalysed by hydroxyethylthiazole kinase: thiM (METESE_30890).
* Enzyme N6-(dihydrolipoyl)lysine <=> Enzyme N6-(lipoyl)lysine. Enzyme N6-(dihydrolipoyl)lysine + NAD+ <=> Enzyme N6-(lipoyl)lysine + NADH + H+ (R07618, EC 1.8.1.4). Catalysed by dihydrolipoyl dehydrogenase: METESE_35790.
* L-Methionine => S-Adenosyl-L-methionine. Orthophosphate + Diphosphate + S-Adenosyl-L-methionine <=> ATP + L-Methionine + H2O (R00177, EC 2.5.1.6). Catalysed by S-adenosylmethionine synthetase: metK (METESE_30510).
* Cob(I)alamin => Cobamide coenzyme. ATP + Cob(I)alamin <=> Triphosphate + Cobamide coenzyme (R01492, EC 2.5.1.17). Catalysed by cob(I)alamin adenosyltransferase: METESE_34470.
* Biopterin => Tetrahydrobiopterin. Tetrahydrobiopterin + 2 NADP+ <=> Biopterin + 2 NADPH + 2 H+ (R01812, EC 1.5.1.33). Catalysed by pteridine reductase: METESE_26010.
* 3-(4-Hydroxyphenyl)pyruvate => Homogentisate. 3-(4-Hydroxyphenyl)pyruvate + Oxygen <=> Homogentisate + CO2 (R02521, EC 1.13.11.27). Catalysed by 4-hydroxyphenylpyruvate dioxygenase: METESE_10760.
* L-Cysteine => [Enzyme]-S-sulfanylcysteine. [Enzyme]-cysteine + L-Cysteine <=> [Enzyme]-S-sulfanylcysteine + L-Alanine (R07460, EC 2.8.1.7). Catalysed by cysteine desulfurase: nifS_1 (METESE_24720), nifS-1 (METESE_28310).
* Reduced FMN => Dimethylbenzimidazole. Reduced FMN + Oxygen <=> Dimethylbenzimidazole + D-Erythrose 4-phosphate + H2O (R09083, EC 1.13.11.79). Catalysed by 5,6-dimethylbenzimidazole synthase: METESE_00470.
* Biopterin => 7,8-Dihydrobiopterin. 7,8-Dihydrobiopterin + NADP+ <=> Biopterin + NADPH + H+ (R12644, EC 1.5.1.33). Catalysed by pteridine reductase: METESE_26010.
* 7,8-Dihydrobiopterin => Tetrahydrobiopterin. Tetrahydrobiopterin + NADP+ <=> 7,8-Dihydrobiopterin + NADPH + H+ (R11765, EC 1.5.1.33). Catalysed by pteridine reductase: METESE_26010.
* THF-polyglutamate <=> THF-polyglutamate. ATP + THF-polyglutamate(n) + L-Glutamate <=> ADP + Orthophosphate + THF-polyglutamate(n+1) (R04241, EC 6.3.2.17). Catalysed by dihydrofolate synthase / folylpolyglutamate synthase: folC.

Other genes on the map:
* folK (METESE_03740): 2-amino-4-hydroxy-6-hydroxymethyldihydropteridine pyrophosphokinase [K00950; EC 2.7.6.3]

Modules complete in this genome:
* Adenine ribonucleotide biosynthesis, IMP => ADP,ATP (M00049)
* Pyrimidine ribonucleotide biosynthesis, UMP => UDP/UTP,CDP/CTP (M00052)
* NAD biosynthesis, aspartate => quinolinate => NAD (M00115)
* Lipoic acid biosynthesis, plants and bacteria, octanoyl-ACP => dihydrolipoyl-E2/H (M00881)
* Molybdenum cofactor biosynthesis, GTP => molybdenum cofactor (M00880)
